agita_genomic (mishakula-group/Dechloromonas_agitata_GSM): FOLATE-SYN-GS1
Organism: an organism or community that the file does not name
20 reactions and 6 genes.

1. 10-Formyltetrahydrofolate:L-glutamate ligase (ADP-forming), EC 6.3.2.12
   ATP-c0 + L-Glutamate-c0 + 10-Formyltetrahydrofolate-c0 -> Phosphate-c0 + H+-c0 + ADP-c0 + 10-Formyl-THF-L-glutamate  (cytosol)
   Genes: NZ_KI912532_1_94190_92892

2. 5,6,7,8-tetrahydrofolate:NADP+ oxidoreductase, EC 1.5.1.3, 1.5.1.4
   NADP-c0 + Tetrahydrofolate <-> H+-c0 + NADPH-c0 + Dihydrofolate-c0  (cytosol)
   Genes: NZ_KI912532_1_1502968_1502504

3. dihydrofolate:NAD+ oxidoreductase, EC 1.5.1.3, 1.5.1.4
   NAD-c0 + Dihydrofolate-c0 <-> H+-c0 + NADH-c0 + Folate-c0  (cytosol)
   Genes: NZ_KI912532_1_1502968_1502504

4. 5,6,7,8-tetrahydrofolate:NADP+ oxidoreductase, EC 1.5.1.3, 1.5.1.4
   2 H+-c0 + 2 NADPH-c0 + Folate-c0 <-> 2 NADP-c0 + Tetrahydrofolate  (cytosol)
   Genes: NZ_KI912532_1_1502968_1502504

5. 5,6,7,8-tetrahydrofolate:NAD+ oxidoreductase, EC 1.5.1.3, 1.5.1.4
   NAD-c0 + Tetrahydrofolate -> H+-c0 + NADH-c0 + Dihydrofolate-c0  (cytosol)
   Genes: NZ_KI912532_1_1502968_1502504 Closed in the default model.

6. dihydrofolate:NADP+ oxidoreductase, EC 1.5.1.3, 1.5.1.4
   NADP-c0 + Dihydrofolate-c0 -> H+-c0 + NADPH-c0 + Folate-c0  (cytosol)
   Genes: NZ_KI912532_1_1502968_1502504 Closed in the default model.

7. formamidopyrimidine nucleoside triphosphate amidohydrolase, EC 3.5.4.16
   H2O-c0 + Formamidopyrimidine nucleoside triphosphate-c0 <-> H+-c0 + Formate-c0 + 2,5-Diaminopyrimidine nucleoside triphosphate-c0  (cytosol)
   Genes: NZ_KI912532_1_3434275_3435048 or NZ_KI912532_1_389868_389116

8. 2,5-Diaminopyrimidine nucleoside triphosphate mutase, EC 3.5.4.16
   2,5-Diaminopyrimidine nucleoside triphosphate-c0 <-> 2,5-Diamino-6-(5'-triphosphoryl-3',4'-trihydroxy-2'-oxopentyl)- amino-4-oxopyrimidine-c0  (cytosol)
   Genes: NZ_KI912532_1_3434275_3435048 or NZ_KI912532_1_389868_389116

9. 2-Amino-4-hydroxy-6-(erythro-1,2,3-trihydroxypropyl) dihydropteridine triphosphate hydrolase, EC 3.5.4.16
   2,5-Diamino-6-(5'-triphosphoryl-3',4'-trihydroxy-2'-oxopentyl)- amino-4-oxopyrimidine-c0 -> H2O-c0 + 7,8-Dihydroneopterin 3'-triphosphate-c0  (cytosol)
   Genes: NZ_KI912532_1_3434275_3435048 or NZ_KI912532_1_389868_389116

10. 2-Amino-4-hydroxy-6-(erythro-1,2,3-trihydroxypropyl) dihydropteridine triphosphate phosphohydrolase (alkaline optimum), EC 3.1.3.2, 3.1.3.1
   3 H2O-c0 + 7,8-Dihydroneopterin 3'-triphosphate-c0 -> 3 Phosphate-c0 + 2 H+-c0 + Dihydroneopterin-c0  (cytosol)
   Genes: NZ_KI912532_1_2383182_2383916

11. 2-amino-4-hydroxy-6-(D-erythro-1,2,3-trihydroxypropyl)-7,8-dihydropteridine glycolaldehyde-lyase, EC 4.1.2.25
   Dihydroneopterin-c0 -> Glycolaldehyde-c0 + 6-hydroxymethyl dihydropterin-c0  (cytosol)

12. 2-amino-4-hydroxy-6-hydroxymethyl-7,8-dihydropteridine:4-aminobenzoate 2-amino-4-hydroxydihydropteridine-6-methenyltransferase, EC 2.5.1.15
   ABEE-c0 + 6-hydroxymethyl dihydropterin-c0 -> H2O-c0 + Dihydropteroate-c0  (cytosol)
   Genes: NZ_KI912532_1_26137_25334

13. 7,8-dihydropteroate:L-glutamate ligase (ADP-forming), EC 6.3.2.12
   ATP-c0 + L-Glutamate-c0 + Dihydropteroate-c0 -> Phosphate-c0 + H+-c0 + ADP-c0 + Dihydrofolate-c0  (cytosol)
   Genes: NZ_KI912532_1_94190_92892

14. GTP 7,8-8,9-dihydrolase, EC 3.5.4.16
   H2O-c0 + GTP-c0 -> 2 H+-c0 + Formate-c0 + 7,8-Dihydroneopterin 3'-triphosphate-c0  (cytosol)
   Genes: NZ_KI912532_1_3434275_3435048 or NZ_KI912532_1_389868_389116

15. GTP 8,9-hydrolase, EC 3.5.4.16
   H2O-c0 + GTP-c0 -> H+-c0 + Formamidopyrimidine nucleoside triphosphate-c0  (cytosol)
   Genes: NZ_KI912532_1_3434275_3435048 or NZ_KI912532_1_389868_389116

16. Glycerone phosphate phosphohydrolase, EC 3.1.3.2
   H2O-c0 + Glycerone-phosphate-c0 -> Phosphate-c0 + Glycerone-c0  (cytosol)
   Genes: NZ_KI912532_1_2383182_2383916

17. thiamin monophosphate phosphohydrolase, EC 3.1.3.2
   H2O-c0 + Thiamine phosphate-c0 -> Phosphate-c0 + Thiamin-c0  (cytosol)
   Genes: NZ_KI912532_1_2383182_2383916

18. alkaline phosphatase, EC 3.1.3.2, 3.1.3.1
   H2O-c0 + ethylphosphate -> Phosphate-c0 + Ethanol-c0  (cytosol)
   Genes: NZ_KI912532_1_2383182_2383916

19. 5,6,7,8-tetrahydrofolate:NAD+ oxidoreductase, EC 1.5.1.3, 1.5.1.4
   2 NAD-c0 + Tetrahydrofolate -> 2 H+-c0 + 2 NADH-c0 + Folate-c0  (cytosol)
   Genes: NZ_KI912532_1_1502968_1502504 Closed in the default model.

20. 2-amino-4-hydroxy-6-hydroxymethyl-7,8-dihydropteridine-diphosphate:4-aminobenzoate 2-amino-4-hydroxydihydropteridine-6-methenyltransferase, EC 2.5.1.15
   ABEE-c0 + 2-Amino-4-hydroxy-6-hydroxymethyl-7-8-dihydropteridinediphosphate-c0 -> PPi-c0 + H+-c0 + Dihydropteroate-c0  (cytosol)
   Genes: NZ_KI912532_1_26137_25334